# De Novo Triacylglycerol Biosynthesis TG(i-24:0/17:0/19:0) (SMP0149533)

Organism: Mus musculus
Category: Metabolite Pathway / Metabolic

## Summary
A triglyceride (TG, triacylglycerol, TAG, or triacylglyceride) is an ester derived from glycerol and three fatty acids. Triglycerides are the main constituents of body fat in humans and other animals, as well as vegetable fat. They are also present in the blood to enable the bidirectional transference of adipose fat and blood glucose from the liver, and are a major component of human skin oils. (Wikipedia) De novo biosynthesis of triglycerides is also known as the phosphatidic acid pathway, and it is mainly associated with the liver and adipose tissue. All membrane-localized enzymes are coloured dark green in the image. First, dihydroxyacetone phosphate (or glycerone phosphate) from glycolysis is used by the cytosolic enzyme glycerol-3-phosphate dehydrogenase [NAD(+)] to synthesize sn-glycerol 3-phosphate. Second, the mitochondrial outer membrane enzyme glycerol-3-phosphate acyltransferase esterifies an acyl-group to the sn-1 position of sn-glycerol 3-phosphate to form 1-acyl-sn-glycerol 3-phosphate (lysophosphatidic acid or LPA). The next three steps are localized to the endoplasmic reticulum membrane. The enzyme 1-acyl-sn-glycerol-3-phosphate acyltransferase converts LPA into phosphatidic acid (1,2-diacyl-sn-glycerol 3-phosphate) by esterifying an acyl-group to the sn-2 position of the glycerol backbone. Next, magnesium-dependent phosphatidate phosphatase catalyzes the conversion of phosphatidic acid into diacylglycerol. Last, the enzyme diacylglycerol O-acyltransferase synthesizes triacylglycerol from diacylglycerol and a fatty acyl-CoA.

## Proteins
Glycerol-3-phosphate dehydrogenase [NAD(+)], cytoplasmic (Gpd1, P13707)

## Metabolites
Coenzyme A; DG(i-24:0/17:0/0:0); Dihydroxyacetone phosphate; Glycerol 3-phosphate; Heptadecanoyl-CoA; Hydrogen Ion; Isotetracosanoyl-CoA; LysoPA(i-24:0/0:0); NAD; NADH; Nonadecanoyl-CoA; PA(i-24:0/17:0); Phosphate; TG(i-24:0/17:0/19:0); Water

## Reactions among these elements
1. Dihydroxyacetone phosphate + NADH => Glycerol 3-phosphate + NAD; enzyme: Glycerol-3-phosphate dehydrogenase [NAD(+)], cytoplasmic (Gpd1)
2. Isotetracosanoyl-CoA + Glycerol 3-phosphate => Coenzyme A + LysoPA(i-24:0/0:0); enzyme: Glycerol-3-phosphate acyltransferase (Gpam)
3. LysoPA(i-24:0/0:0) + Heptadecanoyl-CoA => Coenzyme A + PA(i-24:0/17:0); enzyme: 1-Acyl-sn-glycerol-3-phosphate acyltransferase (Agpat2)
4. PA(i-24:0/17:0) + Water => DG(i-24:0/17:0/0:0) + Phosphate; enzyme: Phosphatidate phosphatase (Lpin1)
5. DG(i-24:0/17:0/0:0) + Nonadecanoyl-CoA => TG(i-24:0/17:0/19:0) + Coenzyme A; enzyme: Diacylglycerol O-acyltransferase

## References
PMID 3027100, PMID 3755721, PMID 3015943, PMID 1721057, PMID 16682971, PMID 16141072, PMID 9299423, PMID 14656967, PMID 15367102, PMID 11792863, PMID 11138012, PMID 9789033